Pathway: Biosynthesis of amino acids - Sulfuriferula plumbiphila
KEGG pathway splb01230
Organism: Sulfuriferula plumbiphila (Prokaryotes > Bacteria > Betaproteobacteria > Sulfuriferula)
Derived from the reference map by orthology, which does not show that the pathway is active here.
Class: Pathway map

## Valine/isoleucine biosynthesis, pyruvate => valine / 2-oxobutanoate => isoleucine (module M00019, complete in this genome)
Step 1: Pyruvate => (S)-2-Acetolactate. (S)-2-Acetolactate + CO2 <=> 2 Pyruvate (R00226, EC 2.2.1.6). Catalysed by acetolactate synthase I/II/III large subunit: ilvB (SFPGR_29170); acetolactate synthase I/III small subunit: ilvH (SFPGR_29160).
Step 2: (S)-2-Acetolactate <=> 3-Hydroxy-3-methyl-2-oxobutanoic acid (R05071, EC 1.1.1.86). Catalysed by ketol-acid reductoisomerase: ilvC (SFPGR_29150).
Step 3: 3-Hydroxy-3-methyl-2-oxobutanoic acid => (R)-2,3-Dihydroxy-3-methylbutanoate. (R)-2,3-Dihydroxy-3-methylbutanoate + NADP+ <=> 3-Hydroxy-3-methyl-2-oxobutanoic acid + NADPH + H+ (R04440, EC 1.1.1.86). Catalysed by ketol-acid reductoisomerase: ilvC.
* Alternative to steps 2-3: (S)-2-Acetolactate => (R)-2,3-Dihydroxy-3-methylbutanoate. (R)-2,3-Dihydroxy-3-methylbutanoate + NADP+ <=> (S)-2-Acetolactate + NADPH + H+ (R04439, EC 1.1.1.86). Catalysed by ketol-acid reductoisomerase: ilvC.
Step 4: (R)-2,3-Dihydroxy-3-methylbutanoate => 3-Methyl-2-oxobutanoic acid. (R)-2,3-Dihydroxy-3-methylbutanoate <=> 3-Methyl-2-oxobutanoic acid + H2O (R04441, EC 4.2.1.9). Catalysed by dihydroxy-acid dehydratase: ilvD (SFPGR_33080).
Step 5: 3-Methyl-2-oxobutanoic acid <=> L-Valine. L-Valine + 2-Oxoglutarate <=> 3-Methyl-2-oxobutanoic acid + L-Glutamate (R01214, EC 2.6.1.42). Catalysed by branched-chain amino acid aminotransferase: ilvE (SFPGR_27180).
Step 6: New starting compound: 2-Oxobutanoate => (S)-2-Aceto-2-hydroxybutanoate. Pyruvate + 2-Oxobutanoate <=> (S)-2-Aceto-2-hydroxybutanoate + CO2 (R08648, EC 2.2.1.6). Catalysed by acetolactate synthase I/II/III large subunit: ilvB; acetolactate synthase I/III small subunit: ilvH.
Step 7: (S)-2-Aceto-2-hydroxybutanoate <=> (R)-3-Hydroxy-3-methyl-2-oxopentanoate (R05069, EC 1.1.1.86). Catalysed by ketol-acid reductoisomerase: ilvC.
Step 8: (R)-3-Hydroxy-3-methyl-2-oxopentanoate => (R)-2,3-Dihydroxy-3-methylpentanoate. (R)-2,3-Dihydroxy-3-methylpentanoate + NADP+ <=> (R)-3-Hydroxy-3-methyl-2-oxopentanoate + NADPH + H+ (R05068, EC 1.1.1.86). Catalysed by ketol-acid reductoisomerase: ilvC.
Step 9: (R)-2,3-Dihydroxy-3-methylpentanoate => (S)-3-Methyl-2-oxopentanoic acid. (R)-2,3-Dihydroxy-3-methylpentanoate <=> (S)-3-Methyl-2-oxopentanoic acid + H2O (R05070, EC 4.2.1.9). Catalysed by dihydroxy-acid dehydratase: ilvD.
Step 10: (S)-3-Methyl-2-oxopentanoic acid <=> L-Isoleucine. L-Isoleucine + 2-Oxoglutarate <=> (S)-3-Methyl-2-oxopentanoic acid + L-Glutamate (R02199, EC 2.6.1.42). Catalysed by branched-chain amino acid aminotransferase: ilvE.

## Lysine biosynthesis, succinyl-DAP pathway, aspartate => lysine (module M00016, complete in this genome)
Step 1: L-Aspartate => 4-Phospho-L-aspartate. ATP + L-Aspartate <=> ADP + 4-Phospho-L-aspartate (R00480, EC 2.7.2.4). Catalysed by aspartate kinase: SFPGR_09930.
Step 2: 4-Phospho-L-aspartate => L-Aspartate 4-semialdehyde. L-Aspartate 4-semialdehyde + Orthophosphate + NADP+ <=> 4-Phospho-L-aspartate + NADPH + H+ (R02291, EC 1.2.1.11). Catalysed by aspartate-semialdehyde dehydrogenase: asd (SFPGR_10600), asd-2 (SFPGR_10610).
Step 3: L-Aspartate 4-semialdehyde => (2S,4S)-4-Hydroxy-2,3,4,5-tetrahydrodipicolinate. L-Aspartate 4-semialdehyde + Pyruvate <=> (2S,4S)-4-Hydroxy-2,3,4,5-tetrahydrodipicolinate + H2O (R10147, EC 4.3.3.7). Catalysed by 4-hydroxy-tetrahydrodipicolinate synthase: dapA (SFPGR_08200).
Step 4: (2S,4S)-4-Hydroxy-2,3,4,5-tetrahydrodipicolinate => 2,3,4,5-Tetrahydrodipicolinate. 2,3,4,5-Tetrahydrodipicolinate + NAD+ + H2O <=> (2S,4S)-4-Hydroxy-2,3,4,5-tetrahydrodipicolinate + NADH + H+ (R04198, EC 1.17.1.8). Catalysed by 4-hydroxy-tetrahydrodipicolinate reductase: dapB (SFPGR_13860). Alternatively: 2,3,4,5-Tetrahydrodipicolinate + NADP+ + H2O <=> (2S,4S)-4-Hydroxy-2,3,4,5-tetrahydrodipicolinate + NADPH + H+ (R04199, EC 1.17.1.8). Catalysed by 4-hydroxy-tetrahydrodipicolinate reductase: dapB.
Step 5: 2,3,4,5-Tetrahydrodipicolinate => N-Succinyl-2-L-amino-6-oxoheptanedioate. Succinyl-CoA + 2,3,4,5-Tetrahydrodipicolinate + H2O <=> CoA + N-Succinyl-2-L-amino-6-oxoheptanedioate (R04365, EC 2.3.1.117). Catalysed by 2,3,4,5-tetrahydropyridine-2,6-dicarboxylate N-succinyltransferase: dapD (SFPGR_18460).
Step 6: N-Succinyl-2-L-amino-6-oxoheptanedioate => N-Succinyl-LL-2,6-diaminoheptanedioate. N-Succinyl-LL-2,6-diaminoheptanedioate + 2-Oxoglutarate <=> N-Succinyl-2-L-amino-6-oxoheptanedioate + L-Glutamate (R04475, EC 2.6.1.17). Catalysed by acetylornithine/N-succinyldiaminopimelate aminotransferase: argD_1 (SFPGR_15470), argD_2 (SFPGR_25270); N-succinyldiaminopimelate aminotransferase: SFPGR_18450.
Step 7: N-Succinyl-LL-2,6-diaminoheptanedioate => LL-2,6-Diaminoheptanedioate. N-Succinyl-LL-2,6-diaminoheptanedioate + H2O <=> Succinate + LL-2,6-Diaminoheptanedioate (R02734, EC 3.5.1.18). Catalysed by succinyl-diaminopimelate desuccinylase: dapE (SFPGR_17690).
Step 8: LL-2,6-Diaminoheptanedioate <=> meso-2,6-Diaminoheptanedioate (R02735, EC 5.1.1.7). Catalysed by diaminopimelate epimerase: dapF (SFPGR_00050).
Step 9: meso-2,6-Diaminoheptanedioate => L-Lysine. meso-2,6-Diaminoheptanedioate <=> L-Lysine + CO2 (R00451, EC 4.1.1.20). Catalysed by diaminopimelate decarboxylase: lysA (SFPGR_33860).

## Shikimate pathway, phosphoenolpyruvate + erythrose-4P => chorismate (module M00022, complete in this genome)
Step 1: Phosphoenolpyruvate + D-Erythrose 4-phosphate => 2-Dehydro-3-deoxy-D-arabino-heptonate 7-phosphate. Phosphoenolpyruvate + D-Erythrose 4-phosphate + H2O <=> 2-Dehydro-3-deoxy-D-arabino-heptonate 7-phosphate + Orthophosphate (R01826, EC 2.5.1.54). Catalysed by 3-deoxy-7-phosphoheptulonate synthase: aroF (SFPGR_20150), SFPGR_27100.
Step 2: 2-Dehydro-3-deoxy-D-arabino-heptonate 7-phosphate => 3-Dehydroquinate. 2-Dehydro-3-deoxy-D-arabino-heptonate 7-phosphate <=> 3-Dehydroquinate + Orthophosphate (R03083, EC 4.2.3.4). Catalysed by 3-dehydroquinate synthase: aroB (SFPGR_02660).
Step 3: 3-Dehydroquinate => 3-Dehydroshikimate. 3-Dehydroquinate <=> 3-Dehydroshikimate + H2O (R03084, EC 4.2.1.10). Catalysed by 3-dehydroquinate dehydratase II: aroQ (SFPGR_01560).
Step 4: 3-Dehydroshikimate => Shikimate. Shikimate + NADP+ <=> 3-Dehydroshikimate + NADPH + H+ (R02413, EC 1.1.1.25). Catalysed by shikimate dehydrogenase: aroE (SFPGR_00220).
Step 5: Shikimate => Shikimate 3-phosphate. ATP + Shikimate <=> ADP + Shikimate 3-phosphate (R02412, EC 2.7.1.71). Catalysed by shikimate kinase: aroK (SFPGR_30660).
Step 6: Shikimate 3-phosphate => 5-O-(1-Carboxyvinyl)-3-phosphoshikimate. Phosphoenolpyruvate + Shikimate 3-phosphate <=> Orthophosphate + 5-O-(1-Carboxyvinyl)-3-phosphoshikimate (R03460, EC 2.5.1.19). Catalysed by 3-phosphoshikimate 1-carboxyvinyltransferase: SFPGR_20130.
Step 7: 5-O-(1-Carboxyvinyl)-3-phosphoshikimate => Chorismate. 5-O-(1-Carboxyvinyl)-3-phosphoshikimate <=> Chorismate + Orthophosphate (R01714, EC 4.2.3.5). Catalysed by chorismate synthase: aroC (SFPGR_15400).

## Histidine biosynthesis, PRPP => histidine (module M00026, complete in this genome)
Step 1: 5-Phospho-alpha-D-ribose 1-diphosphate => 1-(5-Phospho-D-ribosyl)-ATP. 1-(5-Phospho-D-ribosyl)-ATP + Diphosphate <=> ATP + 5-Phospho-alpha-D-ribose 1-diphosphate (R01071, EC 2.4.2.17). Catalysed by ATP phosphoribosyltransferase: hisG (SFPGR_10920); ATP phosphoribosyltransferase regulatory subunit: hisZ (SFPGR_08800).
Step 2: 1-(5-Phospho-D-ribosyl)-ATP => Phosphoribosyl-AMP. 1-(5-Phospho-D-ribosyl)-ATP + H2O <=> Phosphoribosyl-AMP + Diphosphate (R04035, EC 3.6.1.31). Catalysed by phosphoribosyl-ATP pyrophosphohydrolase: hisE (SFPGR_11850).
Step 3: Phosphoribosyl-AMP => 5-(5-Phospho-D-ribosylaminoformimino)-1-(5-phosphoribosyl)-imidazole-4-carboxamide. Phosphoribosyl-AMP + H2O <=> 5-(5-Phospho-D-ribosylaminoformimino)-1-(5-phosphoribosyl)-imidazole-4-carboxamide (R04037, EC 3.5.4.19). Catalysed by phosphoribosyl-AMP cyclohydrolase: hisI (SFPGR_11840).
Step 4: 5-(5-Phospho-D-ribosylaminoformimino)-1-(5-phosphoribosyl)-imidazole-4-carboxamide <=> N-(5'-Phospho-D-1'-ribulosylformimino)-5-amino-1-(5''-phospho-D-ribosyl)-4-imidazolecarboxamide (R04640, EC 5.3.1.16). Catalysed by phosphoribosylformimino-5-aminoimidazole carboxamide ribotide isomerase: hisA (SFPGR_11820), SFPGR_25930.
Step 5: N-(5'-Phospho-D-1'-ribulosylformimino)-5-amino-1-(5''-phospho-D-ribosyl)-4-imidazolecarboxamide => D-erythro-1-(Imidazol-4-yl)glycerol 3-phosphate. N-(5'-Phospho-D-1'-ribulosylformimino)-5-amino-1-(5''-phospho-D-ribosyl)-4-imidazolecarboxamide + L-Glutamine <=> D-erythro-1-(Imidazol-4-yl)glycerol 3-phosphate + 1-(5'-Phosphoribosyl)-5-amino-4-imidazolecarboxamide + L-Glutamate (R04558, EC 4.3.2.10). Catalysed by imidazole glycerol-phosphate synthase subunit HisF: hisF (SFPGR_11830); imidazole glycerol-phosphate synthase subunit HisH: hisH1 (SFPGR_11810).
Step 6: D-erythro-1-(Imidazol-4-yl)glycerol 3-phosphate => 3-(Imidazol-4-yl)-2-oxopropyl phosphate. D-erythro-1-(Imidazol-4-yl)glycerol 3-phosphate <=> 3-(Imidazol-4-yl)-2-oxopropyl phosphate + H2O (R03457, EC 4.2.1.19). Catalysed by imidazoleglycerol-phosphate dehydratase: hisB (SFPGR_11800).
Step 7: 3-(Imidazol-4-yl)-2-oxopropyl phosphate => L-Histidinol phosphate. L-Histidinol phosphate + 2-Oxoglutarate <=> 3-(Imidazol-4-yl)-2-oxopropyl phosphate + L-Glutamate (R03243, EC 2.6.1.9). Catalysed by histidinol-phosphate aminotransferase: hisC1 (SFPGR_11790), hisC2 (SFPGR_20160).
Step 8: L-Histidinol phosphate => L-Histidinol. Reaction R03013. No gene is listed for this step.
Step 9: L-Histidinol => L-Histidinal. L-Histidinol + NAD+ <=> L-Histidinal + NADH + H+ (R03012, EC 1.1.1.23). Catalysed by histidinol dehydrogenase: hisD (SFPGR_11780).
Step 10: L-Histidinal => L-Histidine. L-Histidinal + H2O + NAD+ <=> L-Histidine + NADH + H+ (R01163, EC 1.1.1.23). Catalysed by histidinol dehydrogenase: hisD.

## Tryptophan biosynthesis, chorismate => tryptophan (module M00023, complete in this genome)
Step 1: Chorismate => Anthranilate. Chorismate + Ammonia <=> Anthranilate + Pyruvate + H2O (R00985, EC 4.1.3.27). Catalysed by anthranilate synthase component I: trpE_1 (SFPGR_05370); anthranilate synthase component II: trpG (SFPGR_03300). Alternatively: Chorismate + L-Glutamine <=> Anthranilate + Pyruvate + L-Glutamate (R00986, EC 4.1.3.27). Catalysed by anthranilate synthase component I: trpE_1; anthranilate synthase component II: trpG.
Step 2: Anthranilate => N-(5-Phospho-D-ribosyl)anthranilate. N-(5-Phospho-D-ribosyl)anthranilate + Diphosphate <=> Anthranilate + 5-Phospho-alpha-D-ribose 1-diphosphate (R01073, EC 2.4.2.18). Catalysed by anthranilate phosphoribosyltransferase: trpD (SFPGR_03290).
Step 3: N-(5-Phospho-D-ribosyl)anthranilate <=> 1-(2-Carboxyphenylamino)-1-deoxy-D-ribulose 5-phosphate (R03509, EC 5.3.1.24). Catalysed by phosphoribosylanthranilate isomerase: trpF (SFPGR_10650).
Step 4: 1-(2-Carboxyphenylamino)-1-deoxy-D-ribulose 5-phosphate => Indoleglycerol phosphate. 1-(2-Carboxyphenylamino)-1-deoxy-D-ribulose 5-phosphate <=> Indoleglycerol phosphate + CO2 + H2O (R03508, EC 4.1.1.48). Catalysed by indole-3-glycerol phosphate synthase: trpC (SFPGR_03280).
Step 5: Indoleglycerol phosphate => L-Tryptophan. L-Serine + Indoleglycerol phosphate <=> L-Tryptophan + D-Glyceraldehyde 3-phosphate + H2O (R02722, EC 4.2.1.20). Catalysed by tryptophan synthase alpha chain: trpA (SFPGR_10680); tryptophan synthase beta chain: trpB (SFPGR_10660).

## Glycolysis, core module involving three-carbon compounds (module M00002, complete in this genome)
Step 1: Glycerone phosphate <=> D-Glyceraldehyde 3-phosphate. D-Glyceraldehyde 3-phosphate <=> Glycerone phosphate (R01015, EC 5.3.1.1). Catalysed by triosephosphate isomerase (TIM): tpiA (SFPGR_14000).
Step 2: D-Glyceraldehyde 3-phosphate <=> 3-Phospho-D-glyceroyl phosphate. D-Glyceraldehyde 3-phosphate + Orthophosphate + NAD+ <=> 3-Phospho-D-glyceroyl phosphate + NADH + H+ (R01061, EC 1.2.1.12). Catalysed by glyceraldehyde 3-phosphate dehydrogenase (phosphorylating): gapA (SFPGR_33190).
Step 3: 3-Phospho-D-glyceroyl phosphate <=> 3-Phospho-D-glycerate. ATP + 3-Phospho-D-glycerate <=> ADP + 3-Phospho-D-glyceroyl phosphate (R01512, EC 2.7.2.3). Catalysed by phosphoglycerate kinase: pgk (SFPGR_33180).
Step 4: 3-Phospho-D-glycerate <=> 2-Phospho-D-glycerate. 2-Phospho-D-glycerate <=> 3-Phospho-D-glycerate (R01518, EC 5.4.2.12). Catalysed by 2,3-bisphosphoglycerate-independent phosphoglycerate mutase: gpmI (SFPGR_06350).
Step 5: 2-Phospho-D-glycerate <=> Phosphoenolpyruvate. 2-Phospho-D-glycerate <=> Phosphoenolpyruvate + H2O (R00658, EC 4.2.1.11). Catalysed by enolase 1/2/3: eno (SFPGR_24490).
Step 6: Phosphoenolpyruvate => Pyruvate. ATP + Pyruvate <=> ADP + Phosphoenolpyruvate (R00200, EC 2.7.1.40). Catalysed by pyruvate kinase: pyk (SFPGR_33170).

## Threonine biosynthesis, aspartate => homoserine => threonine (module M00018, complete in this genome)
Step 1: L-Aspartate => 4-Phospho-L-aspartate. Reaction R00480 (SFPGR_09930), as in step 1 of module M00016.
Step 2: 4-Phospho-L-aspartate => L-Aspartate 4-semialdehyde. Reaction R02291 (asd, asd-2), as in step 2 of module M00016.
Step 3: L-Aspartate 4-semialdehyde => L-Homoserine. L-Homoserine + NAD+ <=> L-Aspartate 4-semialdehyde + NADH + H+ (R01773, EC 1.1.1.3). Catalysed by homoserine dehydrogenase: hom (SFPGR_16690). Alternatively: L-Homoserine + NADP+ <=> L-Aspartate 4-semialdehyde + NADPH + H+ (R01775, EC 1.1.1.3). Catalysed by homoserine dehydrogenase: hom.
Step 4: L-Homoserine => O-Phospho-L-homoserine. ATP + L-Homoserine <=> ADP + O-Phospho-L-homoserine (R01771, EC 2.7.1.39). Catalysed by homoserine kinase type II: thrB (SFPGR_30990).
Step 5: O-Phospho-L-homoserine => L-Threonine. O-Phospho-L-homoserine + H2O <=> L-Threonine + Orthophosphate (R01466, EC 4.2.3.1). Catalysed by threonine synthase: thrC (SFPGR_16700).

## Ornithine biosynthesis, glutamate => ornithine (module M00028, complete in this genome)
Step 1: L-Glutamate => N-Acetyl-L-glutamate. Acetyl-CoA + L-Glutamate <=> CoA + N-Acetyl-L-glutamate (R00259, EC 2.3.1.1). Catalysed by glutamate N-acetyltransferase / amino-acid N-acetyltransferase: argJ (SFPGR_34150); amino-acid N-acetyltransferase: argA (SFPGR_33240).
Step 2: N-Acetyl-L-glutamate => N-Acetyl-L-glutamate 5-phosphate. ATP + N-Acetyl-L-glutamate <=> ADP + N-Acetyl-L-glutamate 5-phosphate (R02649, EC 2.7.2.8). Catalysed by acetylglutamate kinase: argB (SFPGR_02120).
Step 3: N-Acetyl-L-glutamate 5-phosphate => N-Acetyl-L-glutamate 5-semialdehyde. N-Acetyl-L-glutamate 5-semialdehyde + Orthophosphate + NADP+ <=> N-Acetyl-L-glutamate 5-phosphate + NADPH + H+ (R03443, EC 1.2.1.38). Catalysed by N-acetyl-gamma-glutamyl-phosphate reductase: argC (SFPGR_05570).
Step 4: N-Acetyl-L-glutamate 5-semialdehyde => N-Acetylornithine. N-Acetylornithine + 2-Oxoglutarate <=> N-Acetyl-L-glutamate 5-semialdehyde + L-Glutamate (R02283, EC 2.6.1.11). Catalysed by acetylornithine/N-succinyldiaminopimelate aminotransferase: argD_1, argD_2.
Step 5: N-Acetylornithine => L-Ornithine. N-Acetylornithine + L-Glutamate <=> L-Ornithine + N-Acetyl-L-glutamate (R02282, EC 2.3.1.35). Catalysed by glutamate N-acetyltransferase / amino-acid N-acetyltransferase: argJ.

## Pentose phosphate pathway, non-oxidative phase, fructose-6P => ribose-5P (module M00007, complete in this genome)
Step 1: D-Fructose 6-phosphate + D-Glyceraldehyde 3-phosphate <=> D-Erythrose 4-phosphate + D-Xylulose 5-phosphate (R01067, EC 2.2.1.1). Catalysed by transketolase: SFPGR_03600, SFPGR_03610, tkt (SFPGR_12990), tktA (SFPGR_33200).
Step 2: D-Erythrose 4-phosphate + D-Fructose 6-phosphate <=> Sedoheptulose 7-phosphate + D-Glyceraldehyde 3-phosphate. Sedoheptulose 7-phosphate + D-Glyceraldehyde 3-phosphate <=> D-Erythrose 4-phosphate + D-Fructose 6-phosphate (R08575, EC 2.2.1.2). Catalysed by transaldolase: SFPGR_12980, SFPGR_14910.
Step 3: Sedoheptulose 7-phosphate + D-Glyceraldehyde 3-phosphate <=> D-Ribose 5-phosphate + D-Xylulose 5-phosphate (R01641, EC 2.2.1.1). Catalysed by transketolase: SFPGR_03600, SFPGR_03610, tkt, tktA.
Step 4: D-Xylulose 5-phosphate <=> D-Ribulose 5-phosphate. D-Ribulose 5-phosphate <=> D-Xylulose 5-phosphate (R01529, EC 5.1.3.1). Catalysed by ribulose-phosphate 3-epimerase: rpe (SFPGR_05390).
Step 5: D-Ribulose 5-phosphate <=> D-Ribose 5-phosphate. D-Ribose 5-phosphate <=> D-Ribulose 5-phosphate (R01056, EC 5.3.1.6). Catalysed by ribose 5-phosphate isomerase A: rpiA (SFPGR_06770).

## Serine biosynthesis, glycerate-3P => serine (module M00020, complete in this genome)
Step 1: 3-Phospho-D-glycerate <=> 3-Phosphonooxypyruvate. 3-Phospho-D-glycerate + NAD+ <=> 3-Phosphonooxypyruvate + NADH + H+ (R01513, EC 1.1.1.95). Catalysed by D-3-phosphoglycerate dehydrogenase / 2-oxoglutarate reductase: SFPGR_20180.
Step 2: 3-Phosphonooxypyruvate <=> O-Phospho-L-serine. O-Phospho-L-serine + 2-Oxoglutarate <=> 3-Phosphonooxypyruvate + L-Glutamate (R04173, EC 2.6.1.52). Catalysed by phosphoserine aminotransferase: serC (SFPGR_20190).
Step 3: O-Phospho-L-serine => L-Serine. O-Phospho-L-serine + H2O <=> L-Serine + Orthophosphate (R00582, EC 3.1.3.3). Catalysed by phosphoserine phosphatase: SFPGR_19720.

## Citrate cycle, first carbon oxidation, oxaloacetate => 2-oxoglutarate (module M00010, complete in this genome)
Step 1: Oxaloacetate + Acetyl-CoA => Citrate. Citrate + CoA <=> Acetyl-CoA + H2O + Oxaloacetate (R00351, EC 2.3.3.1). Catalysed by citrate synthase: gltA (SFPGR_12170).
Step 2: Citrate => Isocitrate. Citrate <=> cis-Aconitate + H2O (R01325, EC 4.2.1.3). Catalysed by aconitate hydratase: SFPGR_11990. Then: Isocitrate <=> cis-Aconitate + H2O (R01900, EC 4.2.1.3). Catalysed by aconitate hydratase: SFPGR_11990. Alternatively: Citrate <=> Isocitrate (R01324, EC 4.2.1.3). Catalysed by aconitate hydratase: SFPGR_11990.
Step 3: Isocitrate => 2-Oxoglutarate. Isocitrate + NADP+ <=> Oxalosuccinate + NADPH + H+ (R01899, EC 1.1.1.42). Catalysed by isocitrate dehydrogenase: icd (SFPGR_23730). Then: Oxalosuccinate <=> 2-Oxoglutarate + CO2 (R00268, EC 1.1.1.42). Catalysed by isocitrate dehydrogenase: icd. Alternatively: Isocitrate + NADP+ <=> 2-Oxoglutarate + CO2 + NADPH + H+ (R00267, EC 1.1.1.42). Catalysed by isocitrate dehydrogenase: icd.

## Proline biosynthesis, glutamate => proline (module M00015, complete in this genome)
Step 1: L-Glutamate => L-Glutamyl 5-phosphate. ATP + L-Glutamate <=> ADP + L-Glutamyl 5-phosphate (R00239, EC 2.7.2.11). Catalysed by glutamate 5-kinase: proB (SFPGR_08360).
Step 2: L-Glutamyl 5-phosphate => L-Glutamate 5-semialdehyde. L-Glutamate 5-semialdehyde + Orthophosphate + NADP+ <=> L-Glutamyl 5-phosphate + NADPH + H+ (R03313, EC 1.2.1.41). Catalysed by glutamate-5-semialdehyde dehydrogenase: proA (SFPGR_30310).
Step 3: L-Glutamate 5-semialdehyde => (S)-1-Pyrroline-5-carboxylate. L-Glutamate 5-semialdehyde <=> (S)-1-Pyrroline-5-carboxylate + H2O (R03314). Non-enzymatic.
Step 4: (S)-1-Pyrroline-5-carboxylate => L-Proline. L-Proline + NADP+ <=> (S)-1-Pyrroline-5-carboxylate + NADPH + H+ (R01251, EC 1.5.1.2). Catalysed by pyrroline-5-carboxylate reductase: proC (SFPGR_30400).

## Arginine biosynthesis, ornithine => arginine (module M00844, complete in this genome)
Step 1: Carbamoyl phosphate + L-Ornithine => L-Citrulline. Carbamoyl phosphate + L-Ornithine <=> Orthophosphate + L-Citrulline (R01398, EC 2.1.3.3). Catalysed by ornithine carbamoyltransferase: argF (SFPGR_15480).
Step 2: L-Citrulline + L-Aspartate => N-(L-Arginino)succinate. ATP + L-Citrulline + L-Aspartate <=> AMP + Diphosphate + N-(L-Arginino)succinate (R01954, EC 6.3.4.5). Catalysed by argininosuccinate synthase: argG (SFPGR_15490).
Step 3: N-(L-Arginino)succinate => L-Arginine + Fumarate. N-(L-Arginino)succinate <=> Fumarate + L-Arginine (R01086, EC 4.3.2.1). Catalysed by argininosuccinate lyase: argH (SFPGR_33790).

## Cysteine biosynthesis, serine => cysteine (module M00021, complete in this genome)
Step 1: L-Serine => O-Acetyl-L-serine. L-Serine + Acetyl-CoA <=> O-Acetyl-L-serine + CoA (R00586, EC 2.3.1.30). Catalysed by serine O-acetyltransferase: cysE (SFPGR_09900), SFPGR_10370.
Step 2: O-Acetyl-L-serine + Hydrogen sulfide => L-Cysteine. O-Acetyl-L-serine + Hydrogen sulfide <=> L-Cysteine + Acetate (R00897, EC 2.5.1.47). Catalysed by cysteine synthase: SFPGR_00700.

## Methionine biosynthesis, aspartate => homoserine => methionine (module M00017, partly present)
Step 1: L-Aspartate => 4-Phospho-L-aspartate. Reaction R00480 (SFPGR_09930), as in step 1 of module M00016.
Step 2: 4-Phospho-L-aspartate => L-Aspartate 4-semialdehyde. Reaction R02291 (asd, asd-2), as in step 2 of module M00016.
Step 3: L-Aspartate 4-semialdehyde => L-Homoserine. Reaction R01773 (hom), as in step 3 of module M00018. Alternatively: Reaction R01775 (hom), as in step 3 of module M00018.
Step 4: L-Homoserine => O-Succinyl-L-homoserine. Succinyl-CoA + L-Homoserine <=> CoA + O-Succinyl-L-homoserine (R01777, EC 2.3.1.46). Catalysed by homoserine O-acetyltransferase/O-succinyltransferase: metX (SFPGR_01050).
Step 5: O-Succinyl-L-homoserine => L-Cystathionine. Reaction R03260. No gene is listed for this step.
Step 6: From the product of step 3: L-Homoserine => O-Phospho-L-homoserine. Reaction R01771 (thrB), as in step 4 of module M00018.
Step 7: O-Phospho-L-homoserine => L-Cystathionine. Reaction R13363. No gene is listed for this step.
Step 8: L-Cystathionine => L-Homocysteine. L-Cystathionine + H2O <=> L-Homocysteine + Ammonia + Pyruvate (R01286, EC 4.4.1.13). Catalysed by cysteine-S-conjugate beta-lyase: SFPGR_14700.
Step 9: L-Homocysteine => L-Methionine. 5-Methyltetrahydrofolate + L-Homocysteine <=> Tetrahydrofolate + L-Methionine (R00946, EC 2.1.1.13). Catalysed by 5-methyltetrahydrofolate--homocysteine methyltransferase: metH (SFPGR_00770). Alternatively: 5-Methyltetrahydropteroyltri-L-glutamate + L-Homocysteine <=> Tetrahydropteroyltri-L-glutamate + L-Methionine (R04405, EC 2.1.1.14). Catalysed by 5-methyltetrahydropteroyltriglutamate--homocysteine methyltransferase: metE (SFPGR_08590).

## Tyrosine biosynthesis, chorismate => HPP => tyrosine (module M00025, partly present)
Step 1: Chorismate <=> Prephenate (R01715, EC 5.4.99.5). Catalysed by chorismate mutase / prephenate dehydratase: pheA (SFPGR_20170).
Step 2: Prephenate => 3-(4-Hydroxyphenyl)pyruvate. Prephenate + NAD+ <=> 3-(4-Hydroxyphenyl)pyruvate + CO2 + NADH + H+ (R01728, EC 1.3.1.12). Catalysed by prephenate dehydrogenase: SFPGR_20140.
Step 3: 3-(4-Hydroxyphenyl)pyruvate => L-Tyrosine. L-Tyrosine + 2-Oxoglutarate <=> 3-(4-Hydroxyphenyl)pyruvate + L-Glutamate (R00734, EC 2.6.1.1, 2.6.1.9). Catalysed by aspartate aminotransferase: aspC (SFPGR_21620); histidinol-phosphate aminotransferase: hisC1, hisC2.

## Isoleucine biosynthesis, pyruvate => 2-oxobutanoate (module M00535, partly present)
Step 1: Pyruvate => (R)-2-Methylmalate. Reaction R07399. No gene is listed for this step.
Step 2: (R)-2-Methylmalate => 2-Methylmaleate. (R)-2-Methylmalate <=> 2-Methylmaleate + H2O (R03896, EC 4.2.1.35). Catalysed by 3-isopropylmalate/(R)-2-methylmalate dehydratase large subunit: leuC (SFPGR_10560); 3-isopropylmalate/(R)-2-methylmalate dehydratase small subunit: leuD (SFPGR_10580).
Step 3: 2-Methylmaleate => D-erythro-3-Methylmalate. 2-Methylmaleate + H2O <=> D-erythro-3-Methylmalate (R03898, EC 4.2.1.35). Catalysed by 3-isopropylmalate/(R)-2-methylmalate dehydratase large subunit: leuC; 3-isopropylmalate/(R)-2-methylmalate dehydratase small subunit: leuD.
Step 4: D-erythro-3-Methylmalate => 2-Oxobutanoate. 2-Oxobutanoate + CO2 + NADH + H+ <=> D-erythro-3-Methylmalate + NAD+ (R00994, EC 1.1.1.85). Catalysed by 3-isopropylmalate dehydrogenase: leuB (SFPGR_10590).

## Formaldehyde assimilation, ribulose monophosphate pathway (module M00345, partly present)
Step 1: D-Ribulose 5-phosphate + Formaldehyde <=> D-arabino-Hex-3-ulose 6-phosphate. Reaction R05338. No gene is listed for this step.
Step 2: D-arabino-Hex-3-ulose 6-phosphate <=> D-Fructose 6-phosphate. Reaction R05339. No gene is listed for this step.
Step 3: D-Fructose 6-phosphate <=> D-Fructose 1,6-bisphosphate. ATP + D-Fructose 6-phosphate <=> ADP + D-Fructose 1,6-bisphosphate (R00756, EC 2.7.1.11). Catalysed by ATP-dependent phosphofructokinase / diphosphate-dependent phosphofructokinase: pfp (SFPGR_11390).
Step 4: D-Fructose 1,6-bisphosphate <=> D-Glyceraldehyde 3-phosphate. D-Fructose 1,6-bisphosphate <=> Glycerone phosphate + D-Glyceraldehyde 3-phosphate (R01068, EC 4.1.2.13). Catalysed by fructose-bisphosphate aldolase, class I: SFPGR_18580; fructose-bisphosphate aldolase, class II: SFPGR_33160, SFPGR_33370.

## Further reactions
* L-Threonine => 2-Oxobutanoate. L-Threonine <=> 2-Oxobutanoate + Ammonia (R00996, EC 4.3.1.19). Catalysed by threonine dehydratase: ilvA (SFPGR_06780).
* L-Methionine => S-Adenosyl-L-methionine. Orthophosphate + Diphosphate + S-Adenosyl-L-methionine <=> ATP + L-Methionine + H2O (R00177, EC 2.5.1.6). Catalysed by S-adenosylmethionine synthetase: metK_1 (SFPGR_00830), metK_2 (SFPGR_23070).
* Prephenate => Phenylpyruvate. Prephenate <=> Phenylpyruvate + H2O + CO2 (R01373, EC 4.2.1.51). Catalysed by chorismate mutase / prephenate dehydratase: pheA.
* Phenylpyruvate => L-Phenylalanine. L-Phenylalanine + 2-Oxoglutarate <=> Phenylpyruvate + L-Glutamate (R00694, EC 2.6.1.1, 2.6.1.9). Catalysed by aspartate aminotransferase: aspC; histidinol-phosphate aminotransferase: hisC1, hisC2.
* L-Arogenate => L-Phenylalanine. L-Arogenate <=> L-Phenylalanine + H2O + CO2 (R00691, EC 4.2.1.51). Catalysed by chorismate mutase / prephenate dehydratase: pheA.
* D-Ribose 5-phosphate => 5-Phospho-alpha-D-ribose 1-diphosphate. ATP + D-Ribose 5-phosphate <=> AMP + 5-Phospho-alpha-D-ribose 1-diphosphate (R01049, EC 2.7.6.1). Catalysed by ribose-phosphate pyrophosphokinase: prs (SFPGR_06970).
* Pyruvate => Oxaloacetate. ATP + Pyruvate + HCO3- <=> ADP + Orthophosphate + Oxaloacetate (R00344, EC 6.4.1.1). Catalysed by pyruvate carboxylase subunit A: SFPGR_22780; pyruvate carboxylase subunit B: SFPGR_22790.
* 3-Methyl-2-oxobutanoic acid => alpha-Isopropylmalate. alpha-Isopropylmalate + CoA <=> Acetyl-CoA + 3-Methyl-2-oxobutanoic acid + H2O (R01213, EC 2.3.3.13). Catalysed by 2-isopropylmalate synthase: leuA-2 (SFPGR_08610), leuA (SFPGR_29120).
* alpha-Isopropylmalate => (2R,3S)-3-Isopropylmalate. (2R,3S)-3-Isopropylmalate <=> alpha-Isopropylmalate (R10170, EC 4.2.1.33). Catalysed by 3-isopropylmalate/(R)-2-methylmalate dehydratase large subunit: leuC; 3-isopropylmalate/(R)-2-methylmalate dehydratase small subunit: leuD.
* (2R,3S)-3-Isopropylmalate => 4-Methyl-2-oxopentanoate. (2R,3S)-3-Isopropylmalate + NAD+ <=> 4-Methyl-2-oxopentanoate + CO2 + NADH + H+ (R10052, EC 1.1.1.85). Catalysed by 3-isopropylmalate dehydrogenase: leuB.
* L-Aspartate <=> Oxaloacetate. L-Aspartate + 2-Oxoglutarate <=> Oxaloacetate + L-Glutamate (R00355, EC 2.6.1.1). Catalysed by aspartate aminotransferase: aspC.
* L-Aspartate => L-Asparagine. ATP + L-Aspartate + L-Glutamine + H2O <=> AMP + Diphosphate + L-Asparagine + L-Glutamate (R00578, EC 6.3.5.4). Catalysed by asparagine synthase (glutamine-hydrolysing): SFPGR_02430, asnB (SFPGR_02490), SFPGR_10960.
* L-Glutamine => L-Glutamate. 2 L-Glutamate + NADP+ <=> L-Glutamine + 2-Oxoglutarate + NADPH + H+ (R00114, EC 1.4.1.13). Catalysed by glutamate synthase (NADPH) large chain: gltB (SFPGR_32770); glutamate synthase (NADPH) small chain: gltD (SFPGR_32780).
* Glycine <=> L-Serine. 5,10-Methylenetetrahydrofolate + Glycine + H2O <=> Tetrahydrofolate + L-Serine (R00945, EC 2.1.2.1). Catalysed by glycine hydroxymethyltransferase: glyA1 (SFPGR_08040).
* L-Serine => Pyruvate. L-Serine <=> Pyruvate + Ammonia (R00220, EC 4.3.1.19). Catalysed by threonine dehydratase: ilvA.
* 2-Oxoglutarate <=> L-Glutamate. L-Alanine + 2-Oxoglutarate <=> Pyruvate + L-Glutamate (R00258, EC 2.6.1.2). Catalysed by alanine-synthesizing transaminase: SFPGR_16680.
* (S)-1-Pyrroline-5-carboxylate => L-Proline. L-Proline + NAD+ <=> (S)-1-Pyrroline-5-carboxylate + NADH + H+ (R01248, EC 1.5.1.2). Catalysed by pyrroline-5-carboxylate reductase: proC.
* O-Phospho-L-serine => L-Cysteine. O-Phospho-L-serine + Hydrogen sulfide <=> L-Cysteine + Orthophosphate (R07274, EC 2.5.1.47). Catalysed by cysteine synthase: SFPGR_00700.
* O-Acetyl-L-serine => S-Sulfo-L-cysteine. O-Acetyl-L-serine + Thiosulfate <=> S-Sulfo-L-cysteine + Acetate (R03132, EC 2.5.1.144). Catalysed by S-sulfo-L-cysteine synthase (O-acetyl-L-serine-dependent): cysM (SFPGR_20040).
* L-Histidinol => L-Histidine. L-Histidinol + 2 NAD+ + H2O <=> L-Histidine + 2 NADH + 2 H+ (R01158, EC 1.1.1.23). Catalysed by histidinol dehydrogenase: hisD.
* L-Leucine <=> 4-Methyl-2-oxopentanoate. L-Leucine + 2-Oxoglutarate <=> 4-Methyl-2-oxopentanoate + L-Glutamate (R01090, EC 2.6.1.42). Catalysed by branched-chain amino acid aminotransferase: ilvE.

## Modules complete in this genome
* Valine/isoleucine biosynthesis, pyruvate => valine / 2-oxobutanoate => isoleucine (M00019)
* Serine biosynthesis, glycerate-3P => serine (M00020)
* Cysteine biosynthesis, serine => cysteine (M00021)
* Shikimate pathway, phosphoenolpyruvate + erythrose-4P => chorismate (M00022)
* Tryptophan biosynthesis, chorismate => tryptophan (M00023)
* Histidine biosynthesis, PRPP => histidine (M00026)
* Ornithine biosynthesis, glutamate => ornithine (M00028)
* Citrate cycle, first carbon oxidation, oxaloacetate => 2-oxoglutarate (M00010)
* Glycolysis, core module involving three-carbon compounds (M00002)
* PRPP biosynthesis, ribose-5P => PRPP (M00005)
* Pentose phosphate pathway, non-oxidative phase, fructose-6P => ribose-5P (M00007)
* Proline biosynthesis, glutamate => proline (M00015)
* Lysine biosynthesis, succinyl-DAP pathway, aspartate => lysine (M00016)
* Threonine biosynthesis, aspartate => homoserine => threonine (M00018)
* Isoleucine biosynthesis, threonine => 2-oxobutanoate => isoleucine (M00570)
* Leucine biosynthesis, 2-oxoisovalerate => 2-oxoisocaproate (M00432)
* Arginine biosynthesis, ornithine => arginine (M00844)
